Pathway: Fluorobenzoate degradation - Shewanella sp. W3-18-1
KEGG pathway shw00364
Organism: Shewanella sp. W3-18-1 (Prokaryotes > Bacteria > other Gammaproteobacteria > Shewanella)
Projected from a reference pathway through KEGG orthologs, so not all of it need apply to this organism.
Class: Metabolism > Xenobiotics biodegradation and metabolism

Reactions
* 5-Fluoromuconolactone => 2-Maleylacetate. 5-Fluoromuconolactone + H2O <=> 2-Maleylacetate + Hydrofluoric acid (R08120, EC 3.1.1.45). Catalysed by carboxymethylenebutenolidase: Sputw3181_0943, Sputw3181_3269.
* 4-Fluoromuconolactone => 2-Maleylacetate. 4-Fluoromuconolactone + H2O <=> 2-Maleylacetate + Hydrofluoric acid (R08121, EC 3.1.1.45). Catalysed by carboxymethylenebutenolidase: Sputw3181_0943, Sputw3181_3269.
